Path2Models BMID000000141682: Streptomycin biosynthesis
Organism: Leptospira biflexa serovar Patoc (strain Patoc 1 / Ames)
4 reactions and 7 genes.
The model assigns no subsystems; reactions are grouped by the KEGG pathway of their KEGG reaction, so a group may be only a fragment of its pathway. Arrows are two-way because the pipeline did not curate directions.

- H(+) + beta-D-glucose 6-phosphate(2-) + ADP ⇌ ATP + D-glucopyranose in the intracellular. ATP:D-glucose 6-phosphotransferase (EC 2.7.1.1, 2.7.1.2), encoded by LBF_1442.
- H2O + 1D-myo-inositol 3-phosphate(2-) ⇌ myo-inositol + phosphate in the intracellular. 1D-myo-Inositol 3-phosphate phosphohydrolase (EC 3.1.3.25), encoded by LBF_0028 or LBF_1586 or LBF_3153.
- H2O + dTDP-4-dehydro-6-deoxy-alpha-D-glucose ⇌ dTDP-alpha-D-glucose in the intracellular. dTDPglucose 4,6-hydro-lyase (EC 4.2.1.46), encoded by LBF_1986 or LBF_3120.
- H(+) + diphosphate(3-) + dTDP-alpha-D-glucose ⇌ H(+) + dTTP(3-) + alpha-D-glucose 1-phosphate(2-) in the intracellular. dTTP:alpha-D-glucose-1-phosphate thymidylyltransferase (EC 2.7.7.24, 2.7.7.33), encoded by LBF_1987.